AGORA2 Escherichia coli KTE48: Vitamin A metabolism
Organism: Escherichia coli KTE48
6 reactions and 13 genes.

- NAD+ + All-trans-Retinol <=> H+ + NADH + All-trans-Retinal in the cytosol. Retinol Dehydrogenase (All-Trans) (EC 1.1.1.1, 1.1.1.105), encoded by A1S5_RS11510 or A1S5_RS17515 or A1S5_RS12790 or WP_000737339.1 or A1S5_RS01060 or WP_001386983.1 or A1S5_RS19750. Rhea 21287; KEGG R02124; MetaNetX MNXR103439.
- H2O + NAD+ + All-trans-Retinal => 2 H+ + NADH + all-trans-retinoate in the cytosol. Retinal Dehydrogenase (EC 1.2.1.36), encoded by A1S5_RS11955 or WP_000138619.1. Rhea 42083; KEGG R02123; MetaNetX MNXR103412.
- All-trans-Retinol <=> 11-cis-retinol in the cytosol. Retinol Isomerase (11-Cis) (EC 5.2.1.7), encoded by WP_001216325.1. MetaNetX MNXR104002.
- Palmitoyl-CoA (n-C16:0CoA) + 11-cis-retinol <=> 11-Cis-Retinyl-Palmitate + CoA in the cytosol. Long-Chain-Alcohol O-Fatty-Acyltransferase (EC 2.3.1.75, 2.3.1.76, 2.3.1.135), encoded by A1S5_RS07395 or WP_000086722.1 or WP_001585916.1. KEGG R08381.
- Acyl coenzyme A + All-trans-Retinol <=> Retinyl Ester + CoA + H+ in the cytosol. Acyl-CoA:retinol O-acyltransferase, encoded by WP_001585916.1 or WP_000086722.1 or A1S5_RS07395.
- 9-cis-Retinal + H2O + NAD+ <=> 9-cis-retinoate + 2 H+ + NADH in the cytosol. retinal:NAD+ oxidoreductase, encoded by WP_000138619.1 or A1S5_RS11955.